One subsystem of S99_minglc_871_04-11-2021 (andreas-wagner-uzh/community-assembly-2022), a genome-scale metabolic model of an organism or community that the file does not name: 5 reactions.
The model file names no subsystems; reactions are grouped by the subsystem or pathway that their identifiers have in BiGG, VMH, KEGG or MetaCyc, so a group may be only a fragment of its pathway.

reaction | equation | compartment | EC | gene rule | PMID
(S)-Lactate acetaldehyde-lyase | for + Acetaldehyde -> lac-L | cytosol | - | - | -
(S)-Lactate:oxygen 2-oxidoreductase(decarboxylating) | O2 + lac-L -> H2O + CO2 + Acetate | cytosol | - | - | -
Acetyl-CoA:propanoate CoA-transferase | Acetyl-CoA + ppa <-> Acetate + Propionyl-CoA | cytosol | - | - | -
Acetate:CoA ligase (AMP-forming) | ATP + Acetate <-> PPi + Acetyl adenylate | cytosol | - | - | -
(S)-Malate:(acceptor) oxidoreductase | FAD + L-Malate <-> Oxaloacetate + fadh2 | cytosol | - | - | -

Subsystem: Pyruvate metabolism